Cardiolipin Biosynthesis CL(i-13:0/i-18:0/a-17:0/i-17:0) (SMP0058906, PW059839)

Organism: Homo sapiens
Category: Disease

Description
Cardiolipin (CL) is an important component of the inner mitochondrial membrane where it constitutes about 20% of the total lipid composition. It is essential for the optimal function of numerous enzymes that are involved in mitochondrial energy metabolism. (Wikipedia) Cardiolipin biosynthesis occurs mainly in the mitochondria, but there also exists an alternative synthesis route for CDP-diacylglycerol that takes place in the endoplasmic reticulum. This second route may supplement this pathway. All membrane-localized enzymes are coloured dark green in the image. First, dihydroxyacetone phosphate (or glycerone phosphate) from glycolysis is used by the cytosolic enzyme glycerol-3-phosphate dehydrogenase [NAD(+)] to synthesize sn-glycerol 3-phosphate. Second, the mitochondrial outer membrane enzyme glycerol-3-phosphate acyltransferase esterifies an acyl-group to the sn-1 position of sn-glycerol 3-phosphate to form 1-acyl-sn-glycerol 3-phosphate (lysophosphatidic acid or LPA). Third, the enzyme 1-acyl-sn-glycerol-3-phosphate acyltransferase converts LPA into phosphatidic acid (PA or 1,2-diacyl-sn-glycerol 3-phosphate) by esterifying an acyl-group to the sn-2 position of the glycerol backbone. PA is then transferred to the inner mitochondrial membrane to continue cardiolipin synthesis. Fourth, magnesium-dependent phosphatidate cytidylyltransferase catalyzes the conversion of PA into CDP-diacylglycerol. Fifth, CDP-diacylglycerol--glycerol-3-phosphate 3-phosphatidyltransferase synthesizes phosphatidylglycerophosphate (PGP). Sixth, phosphatidylglycerophosphatase and protein-tyrosine phosphatase dephosphorylates PGP to form phosphatidylglycerol (PG). Last, cardiolipin synthase catalyzes the synthesis of cardiolipin by transferring a phosphatidyl group from a second CDP-diacylglycerol to PG. It requires a divalent metal cation cofactor. Newly synthesized cardiolipins undergo remodeling, a process carried out by the enzyme tafazzin. A mutated tafazzin gene disrupts this post-synthetic remodeling and causes Barth syndrome (BTHS), an X-linked human disease (PMID: 16973164). BTHS patients seem to lack acyl specificity and consequently, many potential cardiolipin species can exist (PMID: 16226238).

Proteins
Phosphatidate cytidylyltransferase 2 (CDS2, O95674); Cardiolipin synthase (CRLS1, Q9UJA2); CDP-diacylglycerol--glycerol-3-phosphate 3-phosphatidyltransferase, mitochondrial (PGS1, Q32NB8); Glycerol-3-phosphate acyltransferase 1, mitochondrial (GPAM, Q9HCL2); Glycerol-3-phosphate dehydrogenase [NAD(+)], cytoplasmic (GPD1, P21695); Phosphatidylglycerophosphatase and protein-tyrosine phosphatase 1 (PTPMT1, Q8WUK0); 1-acyl-sn-glycerol-3-phosphate acyltransferase epsilon (AGPAT5, Q9NUQ2)

Metabolites
CDP-DG(a-17:0/i-17:0); CDP-DG(i-13:0/i-18:0); CL(i-13:0/i-18:0/a-17:0/i-17:0); Coenzyme A; Cytidine monophosphate; Cytidine triphosphate; Dihydroxyacetone phosphate; Glycerol 3-phosphate; Hydrogen Ion; Isooctadecanoyl-CoA; Isotridecanoyl-CoA; LPA(i-13:0/0:0); NAD; NADH; PA(i-13:0/i-18:0); PG(i-13:0/i-18:0); PGP(i-13:0/i-18:0); Phosphate; Pyrophosphate; Water

Steps
1. NADH + Dihydroxyacetone phosphate + Hydrogen Ion => NAD + Glycerol 3-phosphate; enzyme: Glycerol-3-phosphate dehydrogenase [NAD(+)], cytoplasmic (GPD1)
2. Isotridecanoyl-CoA + Glycerol 3-phosphate => Coenzyme A + LPA(i-13:0/0:0); enzyme: Glycerol-3-phosphate acyltransferase 1, mitochondrial (GPAM)
3. LPA(i-13:0/0:0) + Isooctadecanoyl-CoA => Coenzyme A + PA(i-13:0/i-18:0); enzyme: 1-acyl-sn-glycerol-3-phosphate acyltransferase epsilon (AGPAT5)
4. Cytidine triphosphate + PA(i-13:0/i-18:0) => CDP-DG(i-13:0/i-18:0) + Pyrophosphate; enzyme: Phosphatidate cytidylyltransferase 2 (CDS2); EC 2.7.7.41
5. CDP-DG(i-13:0/i-18:0) + Glycerol 3-phosphate => Cytidine monophosphate + PGP(i-13:0/i-18:0); enzyme: CDP-diacylglycerol--glycerol-3-phosphate 3-phosphatidyltransferase, mitochondrial (PGS1); EC 2.7.8.5
6. PGP(i-13:0/i-18:0) + Water => PG(i-13:0/i-18:0) + Phosphate; enzyme: Phosphatidylglycerophosphatase and protein-tyrosine phosphatase 1 (PTPMT1)
7. PG(i-13:0/i-18:0) + CDP-DG(a-17:0/i-17:0) => Cytidine monophosphate + CL(i-13:0/i-18:0/a-17:0/i-17:0); enzyme: Cardiolipin synthase (CRLS1)

Linked pathways
Glycolysis via Dihydroxyacetone phosphate

References
PMID 16678169, PMID 21173190, PMID 22409430, PMID 18238778, PMID 16460752, PMID 24549054, PMID 7772607, PMID 14702039, PMID 17974005